AGORA2 Moraxella catarrhalis 46P47B1: Glutamate metabolism
Organism: Moraxella catarrhalis 46P47B1
8 reactions and 8 genes.
Reactions are grouped by the subsystem they have in other AGORA2 strains.

1. D-Glutamate hydro-lyase (cyclizing)
   D-Glutamate <=> 5-Oxo-D-proline + H2O  (cytoplasm)
   Genes: E9M_RS07150

2. glutamate racemase, EC 5.1.1.3
   D-Glutamate <=> L-glutamate  (cytoplasm)
   Genes: 857578.3.1393.peg

3. L-Alanine Transaminase, EC 2.6.1.2
   2-Oxoglutarate + L-alanine <=> L-glutamate + Pyruvate  (cytoplasm)
   Genes: 857578.3.1727.peg

4. ATP:L-glutamate 1-phosphotransferase
   ATP + L-glutamate + H+ <=> ADP + L-Glutamyl 1-phosphate  (cytoplasm)
   Genes: WP_003663476.1 or E9M_RS03990

5. Glutamine Synthetase, EC 6.3.1.2
   ATP + L-glutamate + Ammonium => ADP + L-glutamine + H+ + phosphate  (cytoplasm)
   Genes: 857578.3.1136_18.peg

6. glutamate dehydrogenase (NADP), EC 1.4.1.4
   L-glutamate + H2O + NADP+ <=> 2-Oxoglutarate + H+ + NADPH + Ammonium  (cytoplasm)
   Genes: 857578.3.570_8.peg

7. 1-pyrroline-5-carboxylate dehydrogenase, EC 1.5.1.12
   1-Pyrroline-5-carboxylate + 2 H2O + NAD+ => L-glutamate + H+ + NADH  (cytoplasm)
   Genes: E9M_RS07275

8. 1-pyrroline-5-carboxylate dehydrogenase, EC 1.5.1.12
   L-Glutamate 5-semialdehyde + H2O + NAD+ => L-glutamate + 2 H+ + NADH  (cytoplasm)
   Genes: E9M_RS07275

Genes: 857578.3.1727.peg, WP_003663476.1, E9M_RS03990, 857578.3.1136_18.peg, 857578.3.570_8.peg, E9M_RS07150, 857578.3.1393.peg, E9M_RS07275